community_model_Steady_com (Aruldoss-Immanuel/Community_model): Transport (part 2 of 2)
Organism: Lactiplantibacillus plantarum WCFS1
372 reactions and 336 genes.
The model file names no subsystems; reactions are grouped by the subsystem or pathway that their identifiers have in BiGG, VMH, KEGG or MetaCyc, so a group may be only a fragment of its pathway.

reaction | equation | compartment | EC | gene rule | PMID
L-rhamnose transport via proton symport | rmn [extracellular space] + H+ [extracellular space] -> H+ [cytosol] + L-Rhamnose [cytosol] | several | - | BT_2953 or BT_3765 | -
Capsule polysaccharide (B.thetaiotaomicron specific) export | Capsule polysaccharide (B.thetaiotaomicron specific) [cytosol] + H2O [cytosol] + ATP [cytosol] -> Capsule polysaccharide (B.thetaiotaomicron specific) [extracellular space] + H+ [cytosol] + Phosphate [cytosol] + ADP [cytosol] | several | - | BT_0057 and BT_0398 and BT_0481 and BT_0613 and BT_1356 and BT_2863 | -
inorganic diphosphatase (one proton translocation) | H2O [cytosol] + Diphosphate [cytosol] -> H+ [extracellular space] + 2 Phosphate [cytosol] | several | - | BT_3411 | -
cytochrome oxidase bd (ubiquinol-8: 2 protons) | 0.5 O2 [cytosol] + Ubiquinol-8 [cytosol] + 2 H+ [cytosol] -> Ubiquinone-8 [cytosol] + 2 H+ [extracellular space] + H2O [cytosol] | several | - | BT_3053 or (BT_1209 and BT_1210) | -
hydrogenase (ubiquinone-8: 2 protons) | H2 [cytosol] + 2 H+ [cytosol] + Ubiquinone-8 [cytosol] -> 2 H+ [extracellular space] + Ubiquinol-8 [cytosol] | several | - | (BT_1210 and BT_1209) or (BT_0123 and BT_0124 and BT_0125) | -
ATP synthase (four protons for one ATP) | Phosphate [cytosol] + ADP [cytosol] + 4 H+ [extracellular space] -> H2O [cytosol] + 3 H+ [cytosol] + ATP [cytosol] | several | - | BT_0711 and BT_0712 and BT_0714 and BT_0715 and BT_0716 and BT_0717 and BT_0718 and BT_0719 | -
"sialidase, extracellular" | 2 H2O [cytosol] + "de-Fuc, reducing GlcNAc removed form of PA6 (w/o peptide linkage)" [extracellular space] -> 2 N-Acetylneuraminate [extracellular space] + "de-Fuc, reducing GlcNAc removed, de-Sia form of PA6 (w/o peptidelinkage)" [extracellular space] | several | - | BT_0455 or BT_2194 or BT_2892 | -
"N-acetylneuraminate proton symport, reversible" | H+ [extracellular space] + N-Acetylneuraminate [extracellular space] -> N-Acetylneuraminate [cytosol] + H+ [cytosol] | several | - | - | -
alpha-glucosidase | L-Malate [extracellular space] -> L-Malate [cytosol] | several | - | BT_0132 or BT_0683 or BT_2620 or BT_3163 or BT_3169 or BT_3294 or BT_3299 or BT_3664 or BT_4581 | -
levanbiose transport | H2O [cytosol] + ATP [cytosol] + Levanbiose [extracellular space] -> H+ [cytosol] + Phosphate [cytosol] + ADP [cytosol] + Levanbiose [cytosol] | several | - | - | -
Nitrite transport in | Nitrite [cytosol] -> Nitrite [extracellular space] | several | - | - | -
Ceramide phosphoethanolamine (B.thetaiotaomicron specific) export | Ceramide phosphoethanolamine (B. thetaiotaomicron specific) [cytosol] <-> Ceramide phosphoethanolamine (B. thetaiotaomicron specific) [extracellular space] | several | - | - | -
Sphingomyelin (B.thetaiotaomicron specific) export | Sphingomyelin (B. thetaiotaomicron specific) [cytosol] <-> Sphingomyelin (B. thetaiotaomicron specific) [extracellular space] | several | - | - | -
H2O transport via diffusion | H2O [extracellular space] <-> H2O [cytosol] | several | - | BT_4718 | -
Alanine-Sodium symporter | Sodium [extracellular space] + L-Alanine [extracellular space] <-> Sodium [cytosol] + L-Alanine [cytosol] | several | - | BT_4476 | -
L-argininyl-L-arginine transport via proton symport | L-argininyl-L-arginine [extracellular space] + H+ [extracellular space] <-> H+ [cytosol] + L-argininyl-L-arginine [cytosol] | several | - | BT_0580 or BT_4385 or BT_1086 | -
Glycyl-L-proline transport via proton symport | Glycylproline [cytosol] -> Glycylproline [extracellular space] | several | - | BT_0580 or BT_4385 or BT_1086 | -
L-leucyl-L-leucine transport via proton symport | leuleu [cytosol] -> Leucylleucine [extracellular space] | several | - | BT_0580 or BT_4385 or BT_1086 | -
"cytidine transport in via proton symport, reversible" | H+ [extracellular space] + Cytidine [extracellular space] <-> H+ [cytosol] + Cytidine [cytosol] | several | - | BT_4330 | -
deoxyadenosine transport in via proton symport reversible | 5'-Deoxyadenosine [extracellular space] + H+ [extracellular space] <-> H+ [cytosol] + 5'-Deoxyadenosine [cytosol] | several | - | BT_4330 | -
deoxycytidine transport in via proton symport reversible | H+ [extracellular space] + Deoxycytidine [extracellular space] <-> H+ [cytosol] + Deoxycytidine [cytosol] | several | - | BT_4330 | -
deoxyguanosine transport in via proton symport | H+ [extracellular space] + Deoxyguanosine [extracellular space] -> H+ [cytosol] + Deoxyguanosine [cytosol] | several | - | BT_4330 | -
guanosine transport in via proton symport reversible | H+ [extracellular space] + Guanosine [extracellular space] <-> H+ [cytosol] + Guanosine [cytosol] | several | - | BT_4330 | -
thymidine transport in via proton symport | H+ [extracellular space] + Thymidine [extracellular space] -> H+ [cytosol] + Thymidine [cytosol] | several | - | BT_4330 | -
uridine transport in via proton symport reversible | H+ [extracellular space] + Uridine [extracellular space] <-> H+ [cytosol] + Uridine [cytosol] | several | - | BT_4330 | -
"5-Dehydro-4-deoxy-D-glucuronate transport in via proton symport, reversible" | H+ [extracellular space] + 4-Deoxy-L-threo-5-hexosulose uronate [extracellular space] <-> H+ [cytosol] + 4-Deoxy-L-threo-5-hexosulose uronate [cytosol] | several | - | BT_4105 | -
galacturonate transport in via proton symport | D-Galacturonate [extracellular space] + H+ [extracellular space] <-> D-Galacturonate [cytosol] + H+ [cytosol] | several | - | BT_4105 | -
glucuronate transport in via proton symport | H+ [extracellular space] + D-Glucuronate [extracellular space] <-> H+ [cytosol] + D-Glucuronate [cytosol] | several | - | BT_4105 | -
L-arginine transport via ABC system | L-Arginine [extracellular space] + ATP [cytosol] + H2O [cytosol] -> ADP [cytosol] + L-Arginine [cytosol] + H+ [cytosol] + Phosphate [cytosol] | several | - | BT_4049 | -
ornithine transport via ABC system | H2O [cytosol] + ATP [cytosol] + Ornithine [extracellular space] -> H+ [cytosol] + Phosphate [cytosol] + ADP [cytosol] + Ornithine [cytosol] | several | - | BT_4049 | -
"Na-acetylglucosamine transport in via proton symport, reversible" | 2 H+ [extracellular space] + N-Acetyl-D-glucosamine [extracellular space] <-> 2 H+ [cytosol] + N-Acetyl-D-glucosamine [cytosol] | several | - | BT_3180 or BT_3619 | -
fumarate reversible transport via symport | Fumarate [extracellular space] + H+ [extracellular space] <-> Fumarate [cytosol] + H+ [cytosol] | several | - | BT_2756 | -
"phosphate transport in via Na+ symporter, irreversible" | 1.5 Sodium [extracellular space] + Phosphate [extracellular space] -> Phosphate [cytosol] + 1.5 Sodium [cytosol] | several | - | BT_2528 | -
iron (II) transport via ABC system | ATP [cytosol] + Fe2+ [extracellular space] + H2O [cytosol] -> ADP [cytosol] + Fe2+ [cytosol] + H+ [cytosol] + Phosphate [cytosol] | several | - | BT_1592 or (BT_2098 and BT_2099) or (BT_1950 and BT_1952) | -
iron transport from ferric-dicitrate via ABC system | H2O [cytosol] + ATP [cytosol] + Fe(III)dicitrate [extracellular space] -> fe3 [cytosol] + H+ [cytosol] + Phosphate [cytosol] + ADP [cytosol] + 2 Citrate [cytosol] | several | - | BT_1951 | -
Cob(1)alamin transport via ABC system | ATP [cytosol] + Cob(I)alamin [extracellular space] + H2O [cytosol] -> ADP [cytosol] + Cob(I)alamin [cytosol] + H+ [cytosol] + Phosphate [cytosol] | several | - | BT_1799 or BT_1489 or BT_1954 | -
Crotono-betaine ABC transport | ATP [cytosol] + crotonobetaine [extracellular space] + H2O [cytosol] -> crotonobetaine [cytosol] + Phosphate [cytosol] + ADP [cytosol] + H+ [cytosol] | several | - | BT_1749 and BT_1750 and BT_1751 | -
L-lysine transport out via proton antiport reversible | H+ [extracellular space] + L-Lysine [cytosol] <-> L-Lysine [extracellular space] + H+ [cytosol] | several | - | BT_1732 | -
mannose transport via ABC transporter | H2O [cytosol] + D-Mannose [extracellular space] + ATP [cytosol] -> man [cytosol] + Phosphate [cytosol] + ADP [cytosol] + H+ [cytosol] | several | - | BT_1536 | -
L-lactate reversible transport via proton symport | H+ [extracellular space] + L-Lactate [extracellular space] <-> H+ [cytosol] + L-Lactate [cytosol] | several | - | BT_1453 | -
phosphate transport via ABC system | ATP [cytosol] + H2O [cytosol] + Phosphate [extracellular space] -> ADP [cytosol] + H+ [cytosol] + 2 Phosphate [cytosol] | several | - | (BT_1321 and BT_1322 and BT_1323 and BT_1324) or (BT_1321 and BT_1322 and BT_1323 and BT_0009) | -
L-fucose transport via proton symport | L-Fucose [extracellular space] + H+ [extracellular space] <-> L-Fucose [cytosol] + H+ [cytosol] | several | - | BT_1277 or BT_3616 | -
L-methionine reversible transport via proton symport | H+ [extracellular space] + L-Methionine [extracellular space] <-> H+ [cytosol] + L-Methionine [cytosol] | several | - | BT_1270 | -
cadmium transport out via ABC system | Cadmium [cytosol] + ATP [cytosol] + H2O [cytosol] -> ADP [cytosol] + Cadmium [extracellular space] + H+ [cytosol] + Phosphate [cytosol] | several | - | BT_1091 | -
Mercury (Hg+2) ABC transporter | Hg2+ [cytosol] + H2O [cytosol] + ATP [cytosol] -> H+ [cytosol] + Phosphate [cytosol] + ADP [cytosol] + Hg2+ [extracellular space] | several | - | BT_1091 | -
Lead (Pb+2) ABC transporter | Lead [cytosol] + H2O [cytosol] + ATP [cytosol] -> H+ [cytosol] + Phosphate [cytosol] + ADP [cytosol] + Lead [extracellular space] | several | - | BT_1091 | -
L-phenylalanyl-L-arginine transport via proton symport | H+ [extracellular space] + L-phenylalanyl-L-arginine [extracellular space] <-> H+ [cytosol] + L-phenylalanyl-L-arginine [cytosol] | several | - | BT_0580 or BT_4385 or BT_1086 | -
D-xylose transport in via proton symport | H+ [extracellular space] + D-Xylose [extracellular space] -> H+ [cytosol] + D-Xylose [cytosol] | several | - | BT_0794 | -
sodium proton antiporter (H:NA is 1:1) | Sodium [cytosol] + H+ [extracellular space] <-> H+ [cytosol] + Sodium [extracellular space] | several | - | BT_0634 or BT_3638 | -
Heme transport via ABC system | ATP [cytosol] + H2O [cytosol] + Protoheme [extracellular space] -> Protoheme [cytosol] + ADP [cytosol] + H+ [cytosol] + Phosphate [cytosol] | several | - | (BT_0491 and BT_0492 and BT_0493 and BT_0494 and BT_0495 and BT_0496 and BT_0497 and BT_0498 and BT_0499) or (BT_1950 and BT_1951 and BT_1952) | -
Heme transport | Protoheme [extracellular space] + H+ [extracellular space] -> Protoheme [cytosol] + H+ [cytosol] | several | - | - | -
L-arabinose transport via proton symport | H+ [extracellular space] + L-Arabinose [extracellular space] <-> H+ [cytosol] + L-Arabinose [cytosol] | several | - | BT_0454 | -
GLCt2r | H+ [extracellular space] + D-Glucose [extracellular space] <-> H+ [cytosol] + D-Glucose [cytosol] | several | - | BT_0371 or BT_4653 or BT_4311 or BT_3589 or BT_1758 | -
glucose transport via sodium symport | Sodium [extracellular space] + D-Glucose [extracellular space] -> D-Glucose [cytosol] + Sodium [cytosol] | several | - | BT_0355 | -
proline transporter | Sodium [extracellular space] + L-Proline [extracellular space] <-> Sodium [cytosol] + L-Proline [cytosol] | several | - | BT_0182 | -
Reversible transport of L-Carnosine by Di-/tripeptide transporter | H+ [extracellular space] + L-Carnosine [extracellular space] <-> H+ [cytosol] + L-Carnosine [cytosol] | several | - | BT_4385 or BT_0580 | -
Adenosylcobalamin transport via ABC system | H2O [cytosol] + ATP [cytosol] + Adenosylcobalamin [extracellular space] -> H+ [cytosol] + Phosphate [cytosol] + ADP [cytosol] + Adenosylcobalamin [cytosol] | several | - | BT_1799 or BT_1489 | -
Glycine betaine transport via ABC system | H2O [cytosol] + ATP [cytosol] + Glycine betaine [extracellular space] -> Glycine betaine [cytosol] + H+ [cytosol] + Phosphate [cytosol] + ADP [cytosol] | several | - | BT_1749 and BT_1750 and BT_1751 | -
L-alanyl-L-glutamine transport via proton symport | H+ [extracellular space] + L-alanyl-L-glutamine [extracellular space] -> H+ [cytosol] + L-alanyl-L-glutamine [cytosol] | several | - | BT_0580 or BT_4385 or BT_1086 | -
L-alanyl-L-glutamate transport via proton symport | H+ [extracellular space] + L-alanyl-L-glutamate [extracellular space] -> H+ [cytosol] + L-alanyl-L-glutamate [cytosol] | several | - | BT_0580 or BT_4385 or BT_1086 | -
L-alanyl-L-histidine transport via proton symport | H+ [extracellular space] + L-alanyl-L-histidine [extracellular space] -> H+ [cytosol] + L-alanyl-L-histidine [cytosol] | several | - | BT_0580 or BT_4385 or BT_1086 | -
L-alanyl-L-leucine transport via proton symport | H+ [extracellular space] + L-alanyl-L-leucine [extracellular space] -> H+ [cytosol] + L-alanyl-L-leucine [cytosol] | several | - | BT_0580 or BT_4385 or BT_1086 | -
L-alanyl-L-threonine transport via proton symport | H+ [extracellular space] + L-alanyl-L-threonine [extracellular space] -> H+ [cytosol] + L-alanyl-L-threonine [cytosol] | several | - | BT_0580 or BT_4385 or BT_1086 | -
Glycyl-L-aspartate transport via proton symport | H+ [extracellular space] + Glycyl-L-aspartate [extracellular space] -> H+ [cytosol] + Glycyl-L-aspartate [cytosol] | several | - | BT_0580 or BT_4385 or BT_1086 | -
Glycyl-L-glutamine transport via proton symport | H+ [extracellular space] + Glycyl-L-glutamine [extracellular space] -> H+ [cytosol] + Glycyl-L-glutamine [cytosol] | several | - | BT_0580 or BT_4385 or BT_1086 | -
Glycyl-L-glutamate transport via proton symport | H+ [extracellular space] + Glycyl-L-glutamate [extracellular space] -> H+ [cytosol] + Glycyl-L-glutamate [cytosol] | several | - | BT_0580 or BT_4385 or BT_1086 | -
Glycylglycine transport | H+ [extracellular space] + Glycyl-glycine [extracellular space] <-> H+ [cytosol] + Glycyl-glycine [cytosol] | several | - | BT_0580 or BT_4385 or BT_1086 | -
Glycyl-L-methionine transport via proton symport | H+ [extracellular space] + Glycyl-L-methionine [extracellular space] -> H+ [cytosol] + Glycyl-L-methionine [cytosol] | several | - | BT_0580 or BT_4385 or BT_1086 | -
Glycyl-L-tyrosine transport via proton symport | H+ [extracellular space] + Glycyl-L-tyrosine [extracellular space] -> H+ [cytosol] + Glycyl-L-tyrosine [cytosol] | several | - | BT_0580 or BT_4385 or BT_1086 | -
L-Leucylglycine transport via proton symport | H+ [extracellular space] + Leucylglycine [extracellular space] -> H+ [cytosol] + Leucylglycine [cytosol] | several | - | BT_0580 or BT_4385 or BT_1086 | -
L-alanyl-L-aspartate transport via proton symport | H+ [extracellular space] + L-alanyl-L-aspartate [extracellular space] -> H+ [cytosol] + L-alanyl-L-aspartate [cytosol] | several | - | BT_0580 or BT_4385 or BT_1086 | -
L-alanylglycine transport via proton symport | H+ [extracellular space] + L-alanylglycine [extracellular space] -> H+ [cytosol] + L-alanylglycine [cytosol] | several | - | BT_0580 or BT_4385 or BT_1086 | -
Glycyl-L-asparagine transport via proton symport | H+ [extracellular space] + Glycyl-L-asparagine [extracellular space] -> H+ [cytosol] + Glycyl-L-asparagine [cytosol] | several | - | BT_0580 or BT_4385 or BT_1086 | -
transport of Glycylleucine (extracellular) | H+ [extracellular space] + Glycylleucine [extracellular space] -> H+ [cytosol] + Glycylleucine [cytosol] | several | - | BT_0580 or BT_4385 or BT_1086 | -
Glycylphenylalanine transport | H+ [extracellular space] + Glycylphenylalanine [extracellular space] <-> H+ [cytosol] + Glycylphenylalanine [cytosol] | several | - | BT_0580 or BT_4385 or BT_1086 | -
L-methionyl-L-alanine transport via proton symport | H+ [extracellular space] + L-methionyl-L-alanine [extracellular space] -> H+ [cytosol] + L-methionyl-L-alanine [cytosol] | several | - | BT_0580 or BT_4385 or BT_1086 | -
L-prolylglycine transport via proton symport | H+ [extracellular space] + L-Prolinylglycine [extracellular space] -> H+ [cytosol] + progly [cytosol] | several | - | BT_0580 or BT_4385 or BT_1086 | -
iron (III) transport via ABC system | H2O [cytosol] + ATP [cytosol] + fe3 [extracellular space] -> H+ [cytosol] + Phosphate [cytosol] + ADP [cytosol] + fe3 [cytosol] | several | - | (BT_2098 and BT_2099) or (BT_1950 and BT_1952) | -
"1,2-Ethanediol facilitated transport" | "1,2-Ethanediol" [extracellular space] <-> "1,2-Ethanediol" [cytosol] | several | - | - | -
"R-Propane-1,2-diol facilitated transport" | "(R)-Propane-1,2-diol" [extracellular space] <-> "(R)-Propane-1,2-diol" [cytosol] | several | - | - | -
"S-Propane-1,2-diol facilitated transport" | "(S)-Propane-1,2-diol" [extracellular space] <-> "(S)-Propane-1,2-diol" [cytosol] | several | - | - | -
"3alpha,12alpha-Dihydroxy-7-oxo-5beta-cholanate transport out via sodium cotransport" | "3alpha,12alpha-Dihydroxy-7-oxo-5beta-cholanate" [cytosol] + 2 Sodium [cytosol] -> "3alpha,12alpha-Dihydroxy-7-oxo-5beta-cholanate" [extracellular space] + 2 Sodium [extracellular space] | several | - | - | -
N-acetylgalactosamine reversible transport via proton symport | 2 H+ [extracellular space] + N-Acetyl-D-galactosamine [extracellular space] <-> 2 H+ [cytosol] + N-Acetyl-D-galactosamine [cytosol] | several | - | - | -
L-asparagine reversible transport via proton symport | H+ [extracellular space] + L-Asparagine [extracellular space] <-> H+ [cytosol] + L-Asparagine [cytosol] | several | - | - | -
L-aspartate reversible transport via proton symport | H+ [extracellular space] + L-Aspartate [extracellular space] <-> H+ [cytosol] + L-Aspartate [cytosol] | several | - | - | -
L-cysteine reversible transport via proton symport | H+ [extracellular space] + L-Cysteine [extracellular space] <-> H+ [cytosol] + L-Cysteine [cytosol] | several | - | - | -
D-lactate transport via proton symport | H+ [extracellular space] + D-Lactate [extracellular space] <-> H+ [cytosol] + D-Lactate [cytosol] | several | - | - | -
D-alanine transport via proton symport | H+ [extracellular space] + D-Alanine [extracellular space] <-> H+ [cytosol] + D-Alanine [cytosol] | several | - | - | -
galactosamine transport (proton symport) | H+ [extracellular space] + D-Galactosamine [extracellular space] <-> H+ [cytosol] + D-Galactosamine [cytosol] | several | - | - | -
glucosamine transport (proton symport) | H+ [extracellular space] + gam [extracellular space] <-> H+ [cytosol] + D-Glucosamine [cytosol] | several | - | - | -
glycocholate transport via sodium cotransport | 2 Sodium [extracellular space] + glycocholate [extracellular space] -> 2 Sodium [cytosol] + glycocholate [cytosol] | several | - | - | -
L-glutamine reversible transport via proton symport | H+ [extracellular space] + L-Glutamine [extracellular space] <-> H+ [cytosol] + L-Glutamine [cytosol] | several | - | - | -
h2s transport (diffusion) | Hydrogen sulfide [extracellular space] <-> Hydrogen sulfide [cytosol] | several | - | - | -
L-histidine reversible transport via proton symport | H+ [extracellular space] + L-Histidine [extracellular space] <-> H+ [cytosol] + L-Histidine [cytosol] | several | - | - | -
L-isoleucine reversible transport via proton symport | H+ [extracellular space] + L-Isoleucine [extracellular space] <-> H+ [cytosol] + L-Isoleucine [cytosol] | several | - | - | -
Isobutyrate transport via proton symport | H+ [extracellular space] + "Isobutyrate, 2-Methylpropanoate" [extracellular space] <-> "Isobutyrate, 2-Methylpropanoate" [cytosol] + H+ [cytosol] | several | - | - | -
Isocaproate transport via proton symport | H+ [extracellular space] + Isocaproate [extracellular space] <-> Isocaproate [cytosol] + H+ [cytosol] | several | - | - | -
Isovalerate transport via proton symport | H+ [extracellular space] + "Isovalerate, 3-Methylbutanoate" [extracellular space] <-> "Isovalerate, 3-Methylbutanoate" [cytosol] + H+ [cytosol] | several | - | - | -
L-leucine reversible transport via proton symport | H+ [extracellular space] + L-Leucine [extracellular space] <-> H+ [cytosol] + L-Leucine [cytosol] | several | - | - | -
Lipopolysaccharide transport out via ABC system | H2O [cytosol] + ATP [cytosol] + Lipopolysacharide (B. thetaiotaomicron specific) [cytosol] -> H+ [cytosol] + Phosphate [cytosol] + ADP [cytosol] + Lipopolysacharide (B. thetaiotaomicron specific) [extracellular space] | several | - | - | -
mannotriose transport via ABC transporter | H2O [cytosol] + ATP [cytosol] + "mannotriose (beta-1,4)" [extracellular space] -> H+ [cytosol] + Phosphate [cytosol] + ADP [cytosol] + "mannotriose (beta-1,4)" [cytosol] | several | - | - | -
melibiose transport via ABC system (import) | H2O [cytosol] + ATP [cytosol] + Melibiose [extracellular space] -> H+ [cytosol] + Phosphate [cytosol] + ADP [cytosol] + Melibiose [cytosol] | several | - | - | -
Methanol diffusion | Methanol [extracellular space] <-> Methanol [cytosol] | several | - | - | -
Menaquinone secretion/ uptake (menaquinone 10) | Menaquinone 10 [cytosol] <-> Menaquinone 10 [extracellular space] | several | - | - | -
Menaquinone secretion/ uptake (menaquinone 11) | Menaquinone 11 [cytosol] <-> Menaquinone 11 [extracellular space] | several | - | - | -
dpheme secretion/ uptake | Heme D [cytosol] <-> Heme D [extracellular space] | several | - | - | -
Menaquinone secretion/ uptake (menaquinone 9) | Menaquinone 9 [cytosol] <-> Menaquinone 9 [extracellular space] | several | - | - | -
Methylglyoxal transport (cytosol to extracellular) | Methylglyoxal [cytosol] -> Methylglyoxal [extracellular space] | several | - | - | -
phenylacetate transport in via proton symporter | H+ [extracellular space] + Phenylacetic acid [extracellular space] <-> Phenylacetic acid [cytosol] + H+ [cytosol] | several | - | - | -
L-phenylalanine reversible transport via proton symport | H+ [extracellular space] + L-Phenylalanine [extracellular space] <-> H+ [cytosol] + L-Phenylalanine [cytosol] | several | - | - | -
Pantothenate reversible transport via proton symport | H+ [extracellular space] + (R)-Pantothenate [extracellular space] <-> H+ [cytosol] + (R)-Pantothenate [cytosol] | several | - | - | -
raffinose transport via ABC system (import) | H2O [cytosol] + ATP [cytosol] + raffin [extracellular space] -> H+ [cytosol] + Phosphate [cytosol] + ADP [cytosol] + Raffinose [cytosol] | several | - | - | -
"ribose transport in via proton symporter, reversible" | H+ [extracellular space] + D-Ribose [extracellular space] <-> H+ [cytosol] + D-Ribose [cytosol] | several | - | - | -
L-serine reversible transport via proton symport | H+ [extracellular space] + L-Serine [extracellular space] <-> H+ [cytosol] + L-Serine [cytosol] | several | - | - | -
stachyose transport via ABC system (import) | H2O [cytosol] + ATP [cytosol] + Stachyose [extracellular space] -> H+ [cytosol] + Phosphate [cytosol] + ADP [cytosol] + Stachyose [cytosol] | several | - | - | -
sucrose transport in via proton symport | H+ [extracellular space] + Sucrose [extracellular space] -> H+ [cytosol] + Sucrose [cytosol] | several | - | - | -
taurine transport via diffusion | Taurine [extracellular space] <-> Taurine [cytosol] | several | - | - | -
taurocholate transport via sodium cotransport | 2 Sodium [extracellular space] + taurocholic acid [extracellular space] -> 2 Sodium [cytosol] + taurocholic acid [cytosol] | several | - | - | -
L-threonine reversible transport via proton symport | H+ [extracellular space] + L-Threonine [extracellular space] <-> H+ [cytosol] + L-Threonine [cytosol] | several | - | - | -
L-tryptophan reversible transport via proton symport | H+ [extracellular space] + L-Tryptophan [extracellular space] <-> H+ [cytosol] + L-Tryptophan [cytosol] | several | - | - | -
L-tyrosine reversible transport via proton symport | H+ [extracellular space] + L-Tyrosine [extracellular space] <-> H+ [cytosol] + L-Tyrosine [cytosol] | several | - | - | -
L-valine reversible transport via proton symport | H+ [extracellular space] + L-Valine [extracellular space] <-> H+ [cytosol] + L-Valine [cytosol] | several | - | - | -
cobalt transport in/out via permease (no H+) | Co2+ [cytosol] <-> Co2+ [extracellular space] | several | - | BT_4679 | -
Phosphate transport out via proton symport | H+ [cytosol] + Phosphate [cytosol] -> H+ [extracellular space] + Phosphate [extracellular space] | several | - | BT_4637 | -
adenosine transport in via proton symport | Adenosine [extracellular space] + H+ [extracellular space] -> Adenosine [cytosol] + H+ [cytosol] | several | - | BT_4330 | -
deoxyinosine transport in via proton symport | H+ [extracellular space] + Deoxyinosine [extracellular space] -> H+ [cytosol] + Deoxyinosine [cytosol] | several | - | BT_4330 | -
deoxyuridine transport in via proton symport | H+ [extracellular space] + Deoxyuridine [extracellular space] -> H+ [cytosol] + Deoxyuridine [cytosol] | several | - | BT_4330 | -
chlorideion transport out via diffusion | Chloride [extracellular space] <-> Chloride [cytosol] | several | - | BT_3944 | -
manganese transport in via proton symport | H+ [extracellular space] + Mn2+ [extracellular space] -> Mn2+ [cytosol] + H+ [cytosol] | several | - | BT_0629 | -
ammonia reversible transport | Ammonium [extracellular space] <-> Ammonium [cytosol] | several | - | BT_0544 | -
Acetol facilitated transport | Acetol [extracellular space] <-> Acetol [cytosol] | several | - | - | -
CO2 transporter via diffusion | CO2 [extracellular space] <-> CO2 [cytosol] | several | - | - | -
hydrogen transport | H2 [cytosol] <-> H2 [extracellular space] | several | - | - | -
o2 transport (diffusion) | O2 [extracellular space] <-> O2 [cytosol] | several | - | - | -
Urea transport via facilitate diffusion | Urea [extracellular space] <-> Urea [cytosol] | several | - | - | -
Nickel transport via ABC system | nickel [extracellular space] + ATP [cytosol] + H2O [cytosol] -> nickel [cytosol] + ADP [cytosol] + H+ [cytosol] + Phosphate [cytosol] | several | - | BT_0988 | - Closed in the default model.
Chloramphenicol transport via TolC system | Chloramphenicol [cytosol] -> Chloramphenicol [extracellular space] | several | - | BT_0886 or BT_0305 | - Closed in the default model.
Copper transport out via permease (no H+) | Cu+ [cytosol] -> Cu+ [extracellular space] | several | - | BT_4264 or BT_4053 | - Closed in the default model.
Doxorubicin transport via TolC system | Doxorubicin [cytosol] -> Doxorubicin [extracellular space] | several | - | BT_0886 or BT_0305 | - Closed in the default model.
Fusidic acid transport via TolC system | Fusidic acid [cytosol] -> Fusidic acid [extracellular space] | several | - | BT_0886 or BT_0305 | - Closed in the default model.
Glycine transport via sodium symport | Glycine [extracellular space] + Sodium [extracellular space] -> Glycine [cytosol] + Sodium [cytosol] | several | - | BT_4476 | - Closed in the default model.
Minocycline transport via TolC system | Minocycline [cytosol] -> Minocycline [extracellular space] | several | - | BT_0886 or BT_0305 | - Closed in the default model.
Novobiocin transport via TolC system | Novobiocin [cytosol] -> Novobiocin [extracellular space] | several | - | BT_0886 or BT_0305 | - Closed in the default model.
Rifampin transport via TolC system | Rifampin [cytosol] -> Rifampin [extracellular space] | several | - | BT_0886 or BT_0305 | - Closed in the default model.
Tetracycline transport via TolC system | Tetracycline [cytosol] -> Tetracycline [extracellular space] | several | - | BT_0886 or BT_0305 | - Closed in the default model.
DsbA protein reoxidation reaction (aerobic) | Periplasmic protein disulfide isomerase I (reduced) [periplasm] + Ubiquinone-8 [cytosol] -> Periplasmic protein disulfide isomerase I (oxidized) [periplasm] + Ubiquinol-8 [cytosol] | several | - | b1185 and b3860 | -
formate transport in via proton symport | Formate [extracellular space] + H+ [extracellular space] <-> H+ [cytosol] + Formate [cytosol] | several | - | - | -
formate transport via diffusion | Formate [cytosol] -> Formate [extracellular space] | several | - | - | -
4-aminobutyrate transport in/out via proton symport | 4-Aminobutanoate [extracellular space] + H+ [extracellular space] <-> H+ [cytosol] + 4-Aminobutanoate [cytosol] | several | - | lp_1722 | -
4-aminobutyrate/glutamate antiport | 4-Aminobutanoate [cytosol] + L-Glutamate [extracellular space] <-> 4-Aminobutanoate [extracellular space] + L-Glutamate [cytosol] | several | - | BT_2573 | -
L-histidine transport in via proton symport | H+ [extracellular space] + L-Histidine [extracellular space] <-> H+ [cytosol] + L-Histidine [cytosol] | several | - | - | -
histide/histamine antiporter | Histamine [extracellular space] + L-Histidine [cytosol] <-> L-Histidine [extracellular space] + Histamine [cytosol] | several | - | - | -
Nicotinic acid uptake | Nicotinate [extracellular space] -> Nicotinate [cytosol] | several | - | - | -
Nicotinate secretion/ uptake | Nicotinate [cytosol] <-> Nicotinate [extracellular space] | several | - | - | -
putrescine transport via ABC system | ATP [cytosol] + H2O [cytosol] + Putrescine [extracellular space] -> Putrescine [cytosol] + ADP [cytosol] + H+ [cytosol] + Phosphate [cytosol] | several | - | lp_0318 and lp_0317 and lp_0316 and lp_0315 | -
putrescine excretion (cytosol to extracellular) | Putrescine [cytosol] -> Putrescine [extracellular space] | several | - | - | -
Putrescine-ABC transport | ATP [cytosol] + H2O [cytosol] + Putrescine [extracellular space] -> ADP [cytosol] + H+ [cytosol] + Phosphate [cytosol] + Putrescine [cytosol] | several | - | BT_1288 and BT_1289 and BT_1290 and BT_1291 | -
spermidine transport via ABC system | ATP [cytosol] + H2O [cytosol] + Spermidine [extracellular space] -> Spermidine [cytosol] + ADP [cytosol] + H+ [cytosol] + Phosphate [cytosol] | several | - | lp_0318 and lp_0317 and lp_0316 and lp_0315 | -
spermidine excretion (cytosol to extracellular) | Spermidine [cytosol] -> Spermidine [extracellular space] | several | - | - | -
spermidine transport via ABC system | ATP [cytosol] + H2O [cytosol] + Spermidine [extracellular space] -> ADP [cytosol] + H+ [cytosol] + Phosphate [cytosol] + Spermidine [cytosol] | several | - | BT_1288 or BT_1289 or BT_1290 or BT_1291 | -
zinc transport in via ABC system | Zinc [extracellular space] + ATP [cytosol] + H2O [cytosol] -> Zinc [cytosol] + ADP [cytosol] + H+ [cytosol] + Phosphate [cytosol] | several | - | lp_0464 | -
ZN2t4 | H+ [extracellular space] + Zinc [cytosol] + k [extracellular space] <-> H+ [cytosol] + Zinc [extracellular space] + k [cytosol] | several | - | BT_0499 | -
Potassium transport | k [extracellular space] <-> k [cytosol] | several | - | lp_2262 | -
potassium proton antiporter | k [cytosol] + H+ [extracellular space] <-> k [extracellular space] + H+ [cytosol] | several | - | (BT_4097 and BT_4098) or (BT_4665 and BT_4666) | -
Potassium ABC transporter | ATP [cytosol] + H2O [cytosol] + k [extracellular space] -> ADP [cytosol] + H+ [cytosol] + k [cytosol] + Phosphate [cytosol] | several | - | BT_2423 and BT_2424 and BT_2425 | -
Zn cation transporter | Zinc [extracellular space] -> Zinc [cytosol] | several | - | lp_3280 | -
zinc transport via ABC system | ATP [cytosol] + H2O [cytosol] + Zinc [extracellular space] -> Zinc [cytosol] + ADP [cytosol] + H+ [cytosol] + Phosphate [cytosol] | several | - | BT_2206 and BT_3248 and BT_3249 | -
NMN permease | nmn [extracellular space] -> NMN [cytosol] | several | - | lp_0559 or lp_0259 | -
NMN transport via proton symport reversible | H+ [cytosol] + NMN [cytosol] <-> H+ [extracellular space] + nmn [extracellular space] | several | - | BT_2396 | -
Magnesium transport | mg2 [cytosol] <-> mg2 [extracellular space] | several | - | lp_2565 | -
Mg transport | mg2 [extracellular space] -> mg2 [cytosol] | several | - | lp_3280 or lp_2565 | -
magnesium transport in/out via permease (no H+) | mg2 [cytosol] <-> mg2 [extracellular space] | several | - | BT_4042 or BT_4679 | -
magnesium transport via ABC system | ATP [cytosol] + H2O [cytosol] + mg2 [extracellular space] -> ADP [cytosol] + H+ [cytosol] + mg2 [cytosol] + Phosphate [cytosol] | several | - | BT_0988 | -
Propionate transport, diffusion | Propionate (n-C3:0) [cytosol] <-> ppa [extracellular space] | several | - | - | -
"Propionate transport, diffusion" | ppa [extracellular space] <-> Propionate (n-C3:0) [cytosol] | several | - | - | -
NADH dehydrogenase (menaquinone-8 & 3 protons) | mqn8 [cytosol] + 4 H+ [cytosol] + Nicotinamide adenine dinucleotide - reduced [cytosol] <-> Menaquinol 8 [cytosol] + Nicotinamide adenine dinucleotide [cytosol] + 3 H+ [extracellular space] | several | - | BT_4066 and BT_4065 and BT_4064 and BT_4063 and BT_4062 and BT_4061 and BT_4060 and BT_4059 and BT_4058 and BT_4067 | -
cytochrome oxidase bd (menaquinol-8: 2 protons) | 2 H+ [cytosol] + Menaquinol 8 [cytosol] + 0.5 O2 [cytosol] -> H2O [cytosol] + 2 H+ [extracellular space] + mqn8 [cytosol] | several | - | BT_3053 or (BT_1209 and BT_1210) | -
Menaquinone secretion/ uptake (menaquinone 8) | mqn8 [cytosol] <-> Menaquinone 8 [extracellular space] | several | - | - | -
DsbA protein reoxidation reaction (anaerobic) | Periplasmic protein disulfide isomerase I (reduced) [periplasm] + mqn8 [cytosol] -> Periplasmic protein disulfide isomerase I (oxidized) [periplasm] + Menaquinol 8 [cytosol] | several | - | b1185 and b3860 | -
"calcium / sodium antiporter (1:3), reversible" | Calcium [cytosol] + 3 Sodium [extracellular space] <-> Calcium [extracellular space] + 3 Sodium [cytosol] | several | - | BT_3019 | -
calcium transport via ABC system | Calcium [extracellular space] + H2O [cytosol] + ATP [cytosol] -> H+ [cytosol] + ADP [cytosol] + Calcium [cytosol] + Phosphate [cytosol] | several | - | BT_2541 | -
Copper transport via ABC system | H2O [cytosol] + ATP [cytosol] + Cu2+ [extracellular space] -> Cu2+ [cytosol] + H+ [cytosol] + Phosphate [cytosol] + ADP [cytosol] | several | - | BT_1091 | -
Copper export via ATPase | ATP [cytosol] + Cu2+ [cytosol] + H2O [cytosol] -> ADP [cytosol] + Cu2+ [extracellular space] + H+ [cytosol] + Phosphate [cytosol] | several | - | BT_1091 | -